Published model iJN678: Transport
Organism: Synechocystis sp. PCC 6803
27 reactions and 47 genes.
The model file names no subsystems; reactions are grouped by the subsystem or pathway that their identifiers have in BiGG, VMH, KEGG or MetaCyc, so a group may be only a fragment of its pathway.

reaction | equation | compartment | EC | gene rule | PMID
O2 transport (diffusion), pp | O2 [periplasm] ⇌ O2 [cytosplasm] | several | - | - | -
D-fructose transport in via proton symport (periplasm) | D-Fructose [periplasm] + H+ [periplasm] → D-Fructose [cytosplasm] + H+ [cytosplasm] | several | - | sll0771 | -
TRAP system glutamate simport (periplasm) | L-Glutamate [periplasm] + H+ [periplasm] → L-Glutamate [cytosplasm] + H+ [cytosplasm] | several | - | sll1102 and sll1103 and sll1104 | -
Active co2 transporter facilitator (periplasm) | CO2 [periplasm] + H2O [cytosplasm] + 3 H+ [cytosplasm] + NADPH [cytosplasm] + Plastoquinone [periplasm] → 3 H+ [periplasm] + Bicarbonate [cytosplasm] + NADP+ [cytosplasm] + Plastoquinol [periplasm] | several | - | sll0519 and sll0223 and slr1279 and sll0522 and sll0521 and slr0261 and sll0520 and slr1281 and (slr1280 or sll8031) and slr1623 and sll1262 and sll1220 and sll1221 and sll1223 and sll0027 and sll0026 and slr1302 | -
Active co2 transporter facilitator (tilacoide) | CO2 [periplasm] + H2O [cytosplasm] + 3 H+ [cytosplasm] + NADPH [cytosplasm] + Plastoquinone [thylakoid] → 3 H+ [thylakoid] + Bicarbonate [cytosplasm] + NADP+ [cytosplasm] + Plastoquinol [thylakoid] | several | - | sll0519 and sll0223 and slr1279 and sll0522 and sll0521 and slr0261 and sll0520 and slr1281 and (slr1280 or sll8031) and slr1623 and sll1262 and sll1220 and sll1221 and sll1223 and sll1733 and sll1732 and sll1734 and sll1735 | -
glycine transport via ABC system | ATP [cytosplasm] + Glycine [periplasm] + H2O [cytosplasm] → ADP [cytosplasm] + Glycine [cytosplasm] + H+ [cytosplasm] + Phosphate [cytosplasm] | several | - | slr0559 and sll0146 and slr0949 and slr0467 and slr1881 | -
L-serine transport via ABC system (periplasm) | ATP [cytosplasm] + H2O [cytosplasm] + L-Serine [periplasm] → ADP [cytosplasm] + H+ [cytosplasm] + Phosphate [cytosplasm] + L-Serine [cytosplasm] | several | - | slr0559 and sll0146 and slr0949 and slr0467 and slr1881 | -
Potasium transport via diffusion (extracellular to periplasm) | potassium [extracellular] ⇌ potassium [periplasm] | several | - | - | -
Potasium ireversible transport (periplasm) | H+ [periplasm] + potassium [periplasm] → H+ [cytosplasm] + potassium [cytosplasm] | several | - | sll0493 and slr1509 and slr1508 | -
iron (III) transport via ABC system | ATP [cytosplasm] + Fe3+ [periplasm] + H2O [cytosplasm] → ADP [cytosplasm] + Fe3+ [cytosplasm] + H+ [cytosplasm] + Phosphate [cytosplasm] | several | 3.6.3.30 | (slr1295 and slr0327 and sll1878) or (slr0513 and slr0327 and sll1878) | -
spermidine transport in via proton symport | H+ [periplasm] + Spermidine [periplasm] → H+ [cytosplasm] + Spermidine [cytosplasm] | several | - | - | -
Copper (Cu+2) ABC transporter (periplasm) | ATP [cytosplasm] + Cu2+ [periplasm] + H2O [cytosplasm] → ADP [cytosplasm] + Cu2+ [cytosplasm] + H+ [cytosplasm] + Phosphate [cytosplasm] | several | - | slr1950 | -
Copper (Cu+2) ABC transporter (periplasm) | ATP [cytosplasm] + Cu2+ [cytosplasm] + H2O [cytosplasm] → ADP [cytosplasm] + Cu2+ [thylakoid] + H+ [cytosplasm] + Phosphate [cytosplasm] | several | 3.6.3, 3.6.3.4 | sll1920 | -
Cobalt (Co+2) ABC transporter (periplasm) | ATP [cytosplasm] + Co2+ [periplasm] + H2O [cytosplasm] → ADP [cytosplasm] + Co2+ [cytosplasm] + H+ [cytosplasm] + Phosphate [cytosplasm] | several | - | sll0383 and sll0384 and sll0385 | -
Ni (Ni+2) transport via diffusion (extracellular to periplasm) | nickel [extracellular] ⇌ nickel [periplasm] | several | - | - | -
Nickle (Ni+2) ABC transporter (periplasm) | ATP [cytosplasm] + H2O [cytosplasm] + nickel [periplasm] → ADP [cytosplasm] + H+ [cytosplasm] + nickel [cytosplasm] + Phosphate [cytosplasm] | several | - | sll0383 and sll0384 and sll0385 | -
Photon transport ext | Photon [extracellular] ⇌ Photon [periplasm] | several | - | - | -
Photon transport pp | Photon [periplasm] ⇌ Photon [cytosplasm] | several | - | - | -
Malate transport via diffusion (periplasm to cytosol) | H+ [periplasm] + L-Malate [periplasm] ⇌ H+ [cytosplasm] + L-Malate [cytosplasm] | several | - | - | -
alpha-ketoglutarate transport via diffusion (periplasm to cytosol) | 2-Oxoglutarate [periplasm] + H+ [periplasm] ⇌ 2-Oxoglutarate [cytosplasm] + H+ [cytosplasm] | several | - | - | -
succinate transport via diffusion (periplasm to cytosol) | H+ [periplasm] + Succinate [periplasm] ⇌ H+ [cytosplasm] + Succinate [cytosplasm] | several | - | - | -
pyruvate transport via diffusion (periplasm to cytosol) | Citrate [periplasm] + H+ [periplasm] ⇌ Citrate [cytosplasm] + H+ [cytosplasm] | several | - | - | -
pyruvate transport via diffusion (periplasm to cytosol) | H+ [periplasm] + Pyruvate [periplasm] ⇌ H+ [cytosplasm] + Pyruvate [cytosplasm] | several | - | - | -
fumarate transport via diffusion (periplasm to cytosol) | Fumarate [periplasm] + H+ [periplasm] ⇌ Fumarate [cytosplasm] + H+ [cytosplasm] | several | - | - | -
Glucosylglycerol transport via diffusion (extracellular to periplasm) | 2-(beta-D-Glucosyl)-sn-glycerol [extracellular] ⇌ 2-(beta-D-Glucosyl)-sn-glycerol [periplasm] | several | - | - | -
Glucosylglycerol ABC transporter (periplasm) | ATP [cytosplasm] + 2-(beta-D-Glucosyl)-sn-glycerol [periplasm] + H2O [cytosplasm] → ADP [cytosplasm] + 2-(beta-D-Glucosyl)-sn-glycerol [cytosplasm] + H+ [cytosplasm] + Phosphate [cytosplasm] | several | - | slr0747 and slr0529 and slr0530 and slr0531 | -
sucrose ABC transporter (periplasm) | ATP [cytosplasm] + H2O [cytosplasm] + Sucrose [periplasm] → ADP [cytosplasm] + H+ [cytosplasm] + Phosphate [cytosplasm] + Sucrose [cytosplasm] | several | - | slr0747 and slr0529 and slr0530 and slr0531 | -

Genes: sll0771, sll1102, sll1103, sll1104, sll0519, sll0223, slr1279, sll0522, sll0521, slr0261, sll0520, slr1281, slr1280, sll8031, slr1623, sll1262, sll1220, sll1221, sll1223, sll0027, sll0026, slr1302, sll1733, sll1732, sll1734, sll1735, slr0559, sll0146, slr0949, slr0467, slr1881, sll0493, slr1509, slr1508, slr1295, slr0327, sll1878, slr0513, slr1950, sll1920, sll0383, sll0384, sll0385, slr0747, slr0529, slr0530, slr0531